D-Glutamine and D-glutamate metabolism in Lactobacillus johnsonii NCC 533
Subsystem of Lactobacillus johnsonii NCC 533 (Tjmoutinho/Lactobacillus), a genome-scale metabolic model of Lactobacillus johnsonii NCC 533. It holds 3 reactions and 2 genes.
The model file names no subsystems; reactions are grouped by the subsystem or pathway that their identifiers have in BiGG, VMH, KEGG or MetaCyc, so a group may be only a fragment of its pathway.

1. glutamate racemase (rxn00193_c), EC 5.1.1.3
   L-Glutamate <=> D-Glutamate  (cytosol)
   Genes: 257314_._6_._peg_._509

2. UDP-N-acetylmuramoyl-L-alanine:D-glutamate ligase(ADP-forming) (rxn02008_c), EC 6.3.2.9
   ATP + D-Glutamate + UDP-N-acetylmuramoyl-L-alanine => ADP + Phosphate + H+ + UDP-N-acetylmuramoyl-L-alanyl-D-glutamate  (cytosol)
   Genes: 257314_._6_._peg_._830

3. UDP-N-acetylmuramate:L-alanine ligase (ADP-forming) (rxn02286_c), EC 6.3.2.8
   ATP + L-Alanine + UDP-MurNAc => ADP + Phosphate + H+ + UDP-N-acetylmuramoyl-L-alanine  (cytosol)